Pathway: 2-Oxocarboxylic acid metabolism - Halioxenophilus aromaticivorans
KEGG pathway haro01210
Organism: Halioxenophilus aromaticivorans (Prokaryotes > Bacteria > other Gammaproteobacteria > Halioxenophilus)
Projected from a reference pathway through KEGG orthologs, so not all of it need apply to this organism.
Only part of this genome's gene assignments is listed here.
Class: Pathway map

Valine/isoleucine biosynthesis, pyruvate => valine / 2-oxobutanoate => isoleucine (module M00019, complete in this genome)
(1) Pyruvate => (S)-2-Acetolactate. (S)-2-Acetolactate + CO2 <=> 2 Pyruvate (R00226, EC 2.2.1.6). Catalysed by acetolactate synthase I/III small subunit: ilvN (R50071_41650).
(2) (S)-2-Acetolactate <=> 3-Hydroxy-3-methyl-2-oxobutanoic acid (R05071, EC 1.1.1.86). Catalysed by ketol-acid reductoisomerase: ilvC (R50071_42700).
(3) 3-Hydroxy-3-methyl-2-oxobutanoic acid => (R)-2,3-Dihydroxy-3-methylbutanoate. (R)-2,3-Dihydroxy-3-methylbutanoate + NADP+ <=> 3-Hydroxy-3-methyl-2-oxobutanoic acid + NADPH + H+ (R04440, EC 1.1.1.86). Catalysed by ketol-acid reductoisomerase: ilvC.
  Alternative to steps 2-3: (S)-2-Acetolactate => (R)-2,3-Dihydroxy-3-methylbutanoate. (R)-2,3-Dihydroxy-3-methylbutanoate + NADP+ <=> (S)-2-Acetolactate + NADPH + H+ (R04439, EC 1.1.1.86). Catalysed by ketol-acid reductoisomerase: ilvC.
(4) (R)-2,3-Dihydroxy-3-methylbutanoate => 3-Methyl-2-oxobutanoic acid. (R)-2,3-Dihydroxy-3-methylbutanoate <=> 3-Methyl-2-oxobutanoic acid + H2O (R04441, EC 4.2.1.9). Catalysed by dihydroxy-acid dehydratase: ilvD (R50071_43160).
(5) 3-Methyl-2-oxobutanoic acid <=> L-Valine. L-Valine + 2-Oxoglutarate <=> 3-Methyl-2-oxobutanoic acid + L-Glutamate (R01214, EC 2.6.1.42). Catalysed by branched-chain amino acid aminotransferase: ilvE (R50071_43080).
(6) New starting compound: 2-Oxobutanoate => (S)-2-Aceto-2-hydroxybutanoate. Pyruvate + 2-Oxobutanoate <=> (S)-2-Aceto-2-hydroxybutanoate + CO2 (R08648, EC 2.2.1.6). Catalysed by acetolactate synthase I/III small subunit: ilvN.
(7) (S)-2-Aceto-2-hydroxybutanoate <=> (R)-3-Hydroxy-3-methyl-2-oxopentanoate (R05069, EC 1.1.1.86). Catalysed by ketol-acid reductoisomerase: ilvC.
(8) (R)-3-Hydroxy-3-methyl-2-oxopentanoate => (R)-2,3-Dihydroxy-3-methylpentanoate. (R)-2,3-Dihydroxy-3-methylpentanoate + NADP+ <=> (R)-3-Hydroxy-3-methyl-2-oxopentanoate + NADPH + H+ (R05068, EC 1.1.1.86). Catalysed by ketol-acid reductoisomerase: ilvC.
(9) (R)-2,3-Dihydroxy-3-methylpentanoate => (S)-3-Methyl-2-oxopentanoic acid. (R)-2,3-Dihydroxy-3-methylpentanoate <=> (S)-3-Methyl-2-oxopentanoic acid + H2O (R05070, EC 4.2.1.9). Catalysed by dihydroxy-acid dehydratase: ilvD.
(10) (S)-3-Methyl-2-oxopentanoic acid <=> L-Isoleucine. L-Isoleucine + 2-Oxoglutarate <=> (S)-3-Methyl-2-oxopentanoic acid + L-Glutamate (R02199, EC 2.6.1.42). Catalysed by branched-chain amino acid aminotransferase: ilvE.

Citrate cycle, first carbon oxidation, oxaloacetate => 2-oxoglutarate (module M00010, complete in this genome)
(1) Oxaloacetate + Acetyl-CoA => Citrate. Citrate + CoA <=> Acetyl-CoA + H2O + Oxaloacetate (R00351, EC 2.3.3.1, 2.3.3.5). Catalysed by citrate synthase: gltA (R50071_32500); 2-methylcitrate synthase: prpC (R50071_31630).
(2) Citrate => Isocitrate. Citrate <=> cis-Aconitate + H2O (R01325, EC 4.2.1.3). Catalysed by aconitate hydratase 2 / 2-methylisocitrate dehydratase: acnB (R50071_28970); aconitate hydratase A / 2-methylisocitrate dehydratase: acnA (R50071_22240). Then: Isocitrate <=> cis-Aconitate + H2O (R01900, EC 4.2.1.3). Catalysed by aconitate hydratase 2 / 2-methylisocitrate dehydratase: acnB; aconitate hydratase A / 2-methylisocitrate dehydratase: acnA. Alternatively: Citrate <=> Isocitrate (R01324, EC 4.2.1.3). Catalysed by aconitate hydratase 2 / 2-methylisocitrate dehydratase: acnB; aconitate hydratase A / 2-methylisocitrate dehydratase: acnA.
(3) Isocitrate => 2-Oxoglutarate. Isocitrate + NADP+ <=> Oxalosuccinate + NADPH + H+ (R01899, EC 1.1.1.42). Catalysed by isocitrate dehydrogenase: R50071_07160. Then: Oxalosuccinate <=> 2-Oxoglutarate + CO2 (R00268, EC 1.1.1.42). Catalysed by isocitrate dehydrogenase: R50071_07160. Alternatively: Isocitrate + NADP+ <=> 2-Oxoglutarate + CO2 + NADPH + H+ (R00267, EC 1.1.1.42). Catalysed by isocitrate dehydrogenase: R50071_07160.

Leucine biosynthesis, 2-oxoisovalerate => 2-oxoisocaproate (module M00432, complete in this genome)
(1) 3-Methyl-2-oxobutanoic acid + Acetyl-CoA => alpha-Isopropylmalate. alpha-Isopropylmalate + CoA <=> Acetyl-CoA + 3-Methyl-2-oxobutanoic acid + H2O (R01213, EC 2.3.3.13). Catalysed by 2-isopropylmalate synthase: leuA (R50071_02670).
(2) alpha-Isopropylmalate => (2R,3S)-3-Isopropylmalate. alpha-Isopropylmalate <=> 2-Isopropylmaleate + H2O (R03968, EC 4.2.1.33). Catalysed by 3-isopropylmalate/(R)-2-methylmalate dehydratase large subunit: leuC (R50071_28000); 3-isopropylmalate/(R)-2-methylmalate dehydratase small subunit: leuD (R50071_27990). Then: (2R,3S)-3-Isopropylmalate <=> 2-Isopropylmaleate + H2O (R04001, EC 4.2.1.33). Catalysed by 3-isopropylmalate/(R)-2-methylmalate dehydratase large subunit: leuC; 3-isopropylmalate/(R)-2-methylmalate dehydratase small subunit: leuD.
(3) (2R,3S)-3-Isopropylmalate => 4-Methyl-2-oxopentanoate. (2R,3S)-3-Isopropylmalate + NAD+ <=> (2S)-2-Isopropyl-3-oxosuccinate + NADH + H+ (R04426, EC 1.1.1.85). Catalysed by 3-isopropylmalate dehydrogenase: leuB (R50071_27980). Then: 4-Methyl-2-oxopentanoate + CO2 <=> (2S)-2-Isopropyl-3-oxosuccinate (R01652). Non-enzymatic.

Ornithine biosynthesis, glutamate => ornithine (module M00028, complete in this genome)
(1) L-Glutamate => N-Acetyl-L-glutamate. Acetyl-CoA + L-Glutamate <=> CoA + N-Acetyl-L-glutamate (R00259, EC 2.3.1.1). Catalysed by amino-acid N-acetyltransferase: argA (R50071_43130).
(2) N-Acetyl-L-glutamate => N-Acetyl-L-glutamate 5-phosphate. ATP + N-Acetyl-L-glutamate <=> ADP + N-Acetyl-L-glutamate 5-phosphate (R02649, EC 2.7.2.8). Catalysed by acetylglutamate kinase: argB (R50071_01560).
(3) N-Acetyl-L-glutamate 5-phosphate => N-Acetyl-L-glutamate 5-semialdehyde. N-Acetyl-L-glutamate 5-semialdehyde + Orthophosphate + NADP+ <=> N-Acetyl-L-glutamate 5-phosphate + NADPH + H+ (R03443, EC 1.2.1.38). Catalysed by N-acetyl-gamma-glutamyl-phosphate reductase: argC (R50071_42410).
(4) N-Acetyl-L-glutamate 5-semialdehyde => N-Acetylornithine. Reaction R02283.
(5) N-Acetylornithine => L-Ornithine. Reaction R00669 or R02282.

Isoleucine biosynthesis, pyruvate => 2-oxobutanoate (module M00535, partly present)
(1) Pyruvate => (R)-2-Methylmalate. Reaction R07399.
(2) (R)-2-Methylmalate => 2-Methylmaleate. (R)-2-Methylmalate <=> 2-Methylmaleate + H2O (R03896, EC 4.2.1.35). Catalysed by 3-isopropylmalate/(R)-2-methylmalate dehydratase large subunit: leuC; 3-isopropylmalate/(R)-2-methylmalate dehydratase small subunit: leuD.
(3) 2-Methylmaleate => D-erythro-3-Methylmalate. 2-Methylmaleate + H2O <=> D-erythro-3-Methylmalate (R03898, EC 4.2.1.35). Catalysed by 3-isopropylmalate/(R)-2-methylmalate dehydratase large subunit: leuC; 3-isopropylmalate/(R)-2-methylmalate dehydratase small subunit: leuD.
(4) D-erythro-3-Methylmalate => 2-Oxobutanoate. 2-Oxobutanoate + CO2 + NADH + H+ <=> D-erythro-3-Methylmalate + NAD+ (R00994, EC 1.1.1.85). Catalysed by 3-isopropylmalate dehydrogenase: leuB.

Further reactions
  4-Phospho-L-aspartate => L-Aspartate 4-semialdehyde. L-Aspartate 4-semialdehyde + Orthophosphate + NADP+ <=> 4-Phospho-L-aspartate + NADPH + H+ (R02291, EC 1.2.1.11). Catalysed by aspartate-semialdehyde dehydrogenase: asd (R50071_25500).
  L-Aspartate 4-semialdehyde => L-2,4-Diaminobutanoate. L-Glutamate + L-Aspartate 4-semialdehyde <=> 2-Oxoglutarate + L-2,4-Diaminobutanoate (R06977, EC 2.6.1.76). Catalysed by diaminobutyrate-2-oxoglutarate transaminase: ectB (R50071_04310).
  2-Oxoglutarate <=> L-Glutamate. L-Alanine + 2-Oxoglutarate <=> Pyruvate + L-Glutamate (R00258, EC 2.6.1.2). Catalysed by alanine-synthesizing transaminase: alaA (R50071_33350).
  2-Oxoglutarate => Succinyl-CoA. 2-Oxoglutarate + CoA + NAD+ <=> Succinyl-CoA + CO2 + NADH + H+ (R08549, EC 1.2.1.105). Catalysed by dihydrolipoyl dehydrogenase: lpdA_1 (R50071_32450), lpdA_2 (R50071_35420); 2-oxoglutarate dehydrogenase E2 component (dihydrolipoamide succinyltransferase): odhB (R50071_32460).
  2-Oxoadipate => Glutaryl-CoA. 2-Oxoadipate + CoA + NAD+ <=> Glutaryl-CoA + CO2 + NADH + H+ (R01933, EC 1.2.1.-). Catalysed by dihydrolipoyl dehydrogenase: lpdA_1, lpdA_2; 2-oxoglutarate dehydrogenase E2 component (dihydrolipoamide succinyltransferase): odhB.
  Pyruvate => Acetyl-CoA. Pyruvate + CoA + NAD+ <=> Acetyl-CoA + CO2 + NADH + H+ (R00209, EC 1.2.1.104). Catalysed by pyruvate dehydrogenase E1 component: aceE (R50071_18750); dihydrolipoyl dehydrogenase: lpdA_1, lpdA_2.
  3-Methyl-2-oxobutanoic acid => 2-Methylpropanoyl-CoA. 3-Methyl-2-oxobutanoic acid + CoA + NAD+ <=> 2-Methylpropanoyl-CoA + CO2 + NADH + H+ (R01210, EC 1.2.1.25). Catalysed by dihydrolipoyl dehydrogenase: lpdA_1, lpdA_2; 2-oxoisovalerate dehydrogenase E1 component: R50071_29930.
  2-Oxobutanoate <=> (S)-2-Aminobutanoate. (S)-2-Aminobutanoate + 2-Oxoglutarate <=> 2-Oxobutanoate + L-Glutamate (R10991, EC 2.6.1.42). Catalysed by branched-chain amino acid aminotransferase: ilvE.
  (S)-3-Methyl-2-oxopentanoic acid => (S)-2-Methylbutanoyl-CoA. (S)-3-Methyl-2-oxopentanoic acid + CoA + NAD+ <=> (S)-2-Methylbutanoyl-CoA + CO2 + NADH + H+ (R03171, EC 1.2.1.25). Catalysed by dihydrolipoyl dehydrogenase: lpdA_1, lpdA_2; 2-oxoisovalerate dehydrogenase E1 component: R50071_29930.
  alpha-Isopropylmalate => (2R,3S)-3-Isopropylmalate. (2R,3S)-3-Isopropylmalate <=> alpha-Isopropylmalate (R10170, EC 4.2.1.33). Catalysed by 3-isopropylmalate/(R)-2-methylmalate dehydratase large subunit: leuC; 3-isopropylmalate/(R)-2-methylmalate dehydratase small subunit: leuD.
  (2R,3S)-3-Isopropylmalate => 4-Methyl-2-oxopentanoate. (2R,3S)-3-Isopropylmalate + NAD+ <=> 4-Methyl-2-oxopentanoate + CO2 + NADH + H+ (R10052, EC 1.1.1.85). Catalysed by 3-isopropylmalate dehydrogenase: leuB.
  4-Methyl-2-oxopentanoate <=> L-Leucine. L-Leucine + 2-Oxoglutarate <=> 4-Methyl-2-oxopentanoate + L-Glutamate (R01090, EC 2.6.1.42). Catalysed by branched-chain amino acid aminotransferase: ilvE.
  4-Methyl-2-oxopentanoate => 3-Methylbutanoyl-CoA. 4-Methyl-2-oxopentanoate + CoA + NAD+ <=> 3-Methylbutanoyl-CoA + CO2 + NADH + H+ (R01651, EC 1.2.1.25). Catalysed by dihydrolipoyl dehydrogenase: lpdA_1, lpdA_2; 2-oxoisovalerate dehydrogenase E1 component: R50071_29930.
  2-(2'-Methylthio)ethylmalic acid <=> 3-(2'-Methylthio)ethylmalic acid (R08620, EC 4.2.1.170). Catalysed by 3-isopropylmalate/(R)-2-methylmalate dehydratase large subunit: leuC.
  Links 2-Oxo-5-methylthiopentanoic acid and Homomethionine. 2-Oxo-5-methylthiopentanoic acid + L-Amino acid <=> Homomethionine + 2-Oxo acid (R08622, EC 2.6.1.-). Catalysed by branched-chain amino acid aminotransferase: ilvE.
  2-(3'-Methylthio)propylmalic acid <=> 3-(3'-Methylthio)propylmalic acid (R08624, EC 4.2.1.170). Catalysed by 3-isopropylmalate/(R)-2-methylmalate dehydratase large subunit: leuC.
  Links 2-Oxo-6-methylthiohexanoic acid and Dihomomethionine. 2-Oxo-6-methylthiohexanoic acid + L-Amino acid <=> Dihomomethionine + 2-Oxo acid (R08626, EC 2.6.1.-). Catalysed by branched-chain amino acid aminotransferase: ilvE.
  2-(4'-Methylthio)butylmalic acid <=> 3-(4'-Methylthio)butylmalic acid (R08628, EC 4.2.1.170). Catalysed by 3-isopropylmalate/(R)-2-methylmalate dehydratase large subunit: leuC.
  2-(5'-Methylthio)pentylmalic acid <=> 3-(5'-Methylthio)pentylmalic acid (R08634, EC 4.2.1.170). Catalysed by 3-isopropylmalate/(R)-2-methylmalate dehydratase large subunit: leuC.
  2-(6'-Methylthio)hexylmalic acid <=> 3-(6'-Methylthio)hexylmalic acid (R08641, EC 4.2.1.170). Catalysed by 3-isopropylmalate/(R)-2-methylmalate dehydratase large subunit: leuC.
  2-(7'-Methylthio)heptylmalic acid <=> 3-(7'-Methylthio)heptylmalic acid (R08645, EC 4.2.1.170). Catalysed by 3-isopropylmalate/(R)-2-methylmalate dehydratase large subunit: leuC.

Modules complete in this genome
  Valine/isoleucine biosynthesis, pyruvate => valine / 2-oxobutanoate => isoleucine (M00019)
  Ornithine biosynthesis, glutamate => ornithine (M00028)
  Citrate cycle, first carbon oxidation, oxaloacetate => 2-oxoglutarate (M00010)
  Citrate cycle, second carbon oxidation, 2-oxoglutarate => oxaloacetate (M00011)
  Leucine biosynthesis, 2-oxoisovalerate => 2-oxoisocaproate (M00432)
